One subsystem of AGORA2 Streptococcus agalactiae GB00543, a genome-scale metabolic model of Streptococcus agalactiae GB00543, version 2.01: 5 reactions and 6 genes.

- L-cysteinylglycine + H2O -> L-cysteine + Glycine in the cytosol. Alanyl Aminopeptidase (Cys-Gly) (EC 3.4.11.1, 3.4.11.2, 3.4.11.23, 3.4.13.-, 3.4.13.18), encoded by (QOR44_RS04050 [WP_000631567.1] or SAG0326_RS111625) or SAG0326_RS118310. Rhea 28786; KEGG R00899; MetaNetX MNXR95828.
- ATP + L-cysteine + L-glutamate -> ADP + gamma-L-Glutamyl-L-cysteine + H+ + phosphate in the cytosol. Gamma-Glutamylcysteine Synthetase (EC 6.3.2.2), encoded by SAG0326_RS118990. Rhea 13288; KEGG R00894; MetaNetX MNXR100074.
- ATP + gamma-L-Glutamyl-L-cysteine + Glycine -> ADP + Reduced glutathione + H+ + phosphate in the cytosol. Glutathione Synthetase (EC 6.3.2.3), encoded by SAG0326_RS118990. Rhea 13560; KEGG R00497; MetaNetX MNXR100450.
- 2 Reduced glutathione + NADP+ <-> Oxidized glutathione + H+ + NADPH in the cytosol. glutathione disulfide reductase (EC 1.8.1.7), encoded by SAG0326_RS115915. MetaNetX MNXR2826.
- N1,N8-Bis(glutathionyl)spermidine + Hydroperoxide <-> H2O + ROH + Trypanothione disulfide in the cytosol. trypanothione:hydroperoxide oxidoreductase, encoded by WP_000060540.1.

Subsystem: Glutathione metabolism